# Toluene degradation - Rhodoferax sp. BAB1
KEGG pathway rhob00623
Organism: Rhodoferax sp. BAB1 (Prokaryotes > Bacteria > Betaproteobacteria > Rhodoferax)
Projected from a reference pathway through KEGG orthologs, so not all of it need apply to this organism.
Class: Metabolism > Xenobiotics biodegradation and metabolism

[Reactions]
  Benzaldehyde => Benzoate. Benzaldehyde + NAD+ + H2O <=> Benzoate + NADH + H+ (R01419, EC 1.2.1.28). Catalysed by benzaldehyde dehydrogenase (NAD): HTY51_16265.
  3-Cresol => 2,3-Dihydroxytoluene. 3-Cresol + Oxygen + NADPH + H+ <=> 2,3-Dihydroxytoluene + NADP+ + H2O (R03566, EC 1.14.13.7). Catalysed by phenol 2-monooxygenase (NADPH): HTY51_08760.
  3-Hydroxybenzaldehyde => 3-Hydroxybenzoate. 3-Hydroxybenzaldehyde + NAD+ + H2O <=> 3-Hydroxybenzoate + NADH + H+ (R07667, EC 1.2.1.28). Catalysed by benzaldehyde dehydrogenase (NAD): HTY51_16265.
  4-Hydroxybenzaldehyde => 4-Hydroxybenzoate. 4-Hydroxybenzaldehyde + NAD+ + H2O <=> 4-Hydroxybenzoate + NADH + H+ (R01293, EC 1.2.1.28). Catalysed by benzaldehyde dehydrogenase (NAD): HTY51_16265.
  4-Methylcatechol => 3-Methyl-cis,cis-hexadienedioate. 4-Methylcatechol + Oxygen <=> 3-Methyl-cis,cis-hexadienedioate (R05299, EC 1.13.11.1). Catalysed by catechol 1,2-dioxygenase: HTY51_01585.
  3-Chloro-2-methyldienelactone => 3-Chloro-2-methylmaleylacetate. 3-Chloro-2-methyldienelactone + H2O <=> 3-Chloro-2-methylmaleylacetate (R09220, EC 3.1.1.45). Catalysed by carboxymethylenebutenolidase: HTY51_04065, HTY51_15655.
  2-Chloro-5-methyl-cis-dienelactone => 2-Chloro-5-methylmaleylacetate. 2-Chloro-5-methyl-cis-dienelactone + H2O <=> 2-Chloro-5-methylmaleylacetate (R09222, EC 3.1.1.45). Catalysed by carboxymethylenebutenolidase: HTY51_04065, HTY51_15655.
  2-Chloro-5-methylmaleylacetate => 5-Methylmaleylacetate. 2-Chloro-5-methylmaleylacetate + NADH + H+ <=> 5-Methylmaleylacetate + NAD+ + Hydrochloric acid (R09223, EC 1.3.1.32). Catalysed by maleylacetate reductase: HTY51_01465.
  5-Methylmaleylacetate => 2-Methyl-3-oxoadipate. 5-Methylmaleylacetate + NADH + H+ <=> 2-Methyl-3-oxoadipate + NAD+ (R09224, EC 1.3.1.32). Catalysed by maleylacetate reductase: HTY51_01465.

[Compounds on the reference map, across all species]
Succinyl-CoA; 4-Hydroxybenzoate; Benzoate; 3,4-Dihydroxybenzoate; Benzaldehyde; Benzoyl-CoA; Benzyl alcohol; 3-Hydroxybenzoate; 4-Hydroxybenzaldehyde; Toluene; 3-Cresol; 4-Cresol; o-Cresol; 4-Sulfobenzoate; 2,3-Dihydroxytoluene; 3-Hydroxybenzaldehyde; 3-Hydroxybenzyl alcohol; 3-Methyl-cis,cis-hexadienedioate; 3-Methylmuconolactone; 4-Methylmuconolactone; Toluene-cis-dihydrodiol; Toluene-4-sulfonate; 4-Sulfobenzyl alcohol; 4-Sulfobenzaldehyde; 4-Methylcatechol; Benzylsuccinate; Benzylsuccinyl-CoA; E-Phenylitaconyl-CoA; (2S)-[(R)-Hydroxy(phenyl)methyl]succinyl-CoA; (S)-2-Benzoylsuccinyl-CoA; 2,4-Dimethylphenol; 2,4-Dichlorotoluene; 4,6-Dichloro-3-methyl-cis-1,2-dihydroxycyclohexa-3,5-diene; 4,6-Dichloro-3-methylcatechol; 3,5-Dichloro-2-methylmuconate; 2-Chloro-5-methyl-cis-dienelactone; 2-Chloro-5-methylmaleylacetate; 5-Methylmaleylacetate; 2-Methyl-3-oxoadipate; 3,5-Dichloro-2-methylmuconolactone; 3-Chloro-2-methyldienelactone; 3-Chloro-2-methylmaleylacetate; 4-Methyl-3-oxoadipate-enol-lactone; 4-Methyl-3-oxoadipate; 4-Hydroxy-3-methylbenzaldehyde; 4-Hydroxy-3-methylbenzoate; 4-Hydroxyisophthalate

[Related pathways]
  Benzoate degradation; Xylene degradation
